One subsystem of Generated by homology with MetaCyc database (JunGeng/Microbiota-D3), a genome-scale metabolic model of Eggerthella lenta DSM 2243: 4 reactions and 6 genes.

reaction | equation | compartment | EC | gene rule | PMID
cysteine desulfurase;L-cysteine:[protein cysteine] sulfurtransferase | L-cysteine + -Cys- => L-alanine + C15812 | system | - | WP_009304524.1 or WP_114513659.1 | -
1-deoxy-D-xylulose-5-phosphate synthase;1-deoxy-D-xylulose 5-phosphate synthase;1-deoxyxylulose-5-phosphate synthase | D-glyceraldehyde 3-phosphate + H+ + pyruvate => CO2 + 1-deoxy-D-xylulose 5-phosphate | system | 2.2.1.7 | LUA64_RS09635 or dxs | -
thiazole synthase;1-deoxy-D-xylulose 5-phosphate:thiol sulfurtransferase | 2-iminoacetate + 1-deoxy-D-xylulose 5-phosphate + C-terminal Gly-NH-CH(2)-C(O)SH residue => 2-[(2R,5Z)-2-carboxy-4-methylthiazol-5(2H)-ylidene]ethyl phosphate + C-terminal Gly-Gly residue + 2 H2O | system | 2.8.1.10 | LUA64_RS08250 | 14567704
2-iminoacetate synthase | NADPH + S-Adenosyl-L-methionine + L-tyrosine => 5'-deoxyadenosine + 4-methylphenol + 2-iminoacetate + L-methionine + NADP+ + H+ | system | 4.1.99.19 | WP_015760758.1 | 17403671

Genes: WP_009304524.1, WP_114513659.1, LUA64_RS09635, dxs, LUA64_RS08250, WP_015760758.1

Subsystem: thiazole biosynthesis I (facultative anaerobic bacteria)